Phospholipid Biosynthesis CL(18:1(9Z)/15:0cycw5/14:0/15:0cycw5) (SMP0001522, PW001507)

Organism: Escherichia coli
Category: Metabolite Pathway / Metabolic

Summary
Phospholipids are membrane components in E. coli. The major phospholipids of E. coli are phosphatidylethanolamine, phosphatidylglycerol, and cardiolipin. All phospholipids contain sn-glycerol-3-phosphate esterified with fatty acids at the sn-1 and sn-2 positions. The reaction starts from a glycerone phosphate (dihydroxyacetone phosphate) produced in glycolysis. The glycerone phosphate is transformed into an sn-glycerol 3-phosphate (glycerol 3 phosphate) by NADPH-driven glycerol-3-phosphate dehydrogenase. sn-Glycerol 3-phosphate is transformed to a 1-acyl-sn-glycerol 3-phosphate (lysophosphatidic acid). This can be achieved by an sn-glycerol-3-phosphate acyltransferase that interacts either with a long-chain acyl-CoA or with an acyl-[acp]. The 1-acyl-sn-glycerol 3-phosphate is transformed into a 1,2-diacyl-sn-glycerol 3-phosphate (phosphatidic acid) through a 1-acylglycerol-3-phosphate O-acyltransferase. This compound is then converted into a CPD-diacylglycerol through a CTP phosphatidate cytididyltransferase. CPD-diacylglycerol can be transformed either into an L-1-phosphatidylserine or an L-1-phosphatidylglycerol-phosphate through a phosphatidylserine synthase or a phosphatidylglycerophosphate synthase, respectively. The L-1-phosphatidylserine transforms into L-1-phosphatidylethanolamine through a phosphatidylserine decarboxylase. On the other hand, L-1-phosphatidylglycerol-phosphate gets transformed into an L-1-phosphatidyl-glycerol through a phosphatidylglycerophosphatase. These 2 products combine to produce a cardiolipin and an ethanolamine. The L-1 phosphatidyl-glycerol can also interact with cardiolipin synthase resulting in a glycerol and a cardiolipin.

Reactions and transport
1. PG(18:1(9Z)/14:0(3-OH)) + PE(15:0/15:0) => Ethanolamine + CL(18:1(9Z)/15:0cyclo/14:0/15:0cyclo); enzyme: cardiolipin synthase c (clsC)
2. Dihydroxyacetone phosphate + Hydrogen Ion + NADPH => NADP + Glycerol 3-phosphate; enzyme: glycerol-3-phosphate dehydrogenase (aerobic) (gpsA); EC 1.1.1.94
3. Acyl carrier protein (acpP) + Glycerol 3-phosphate => Acyl carrier protein (acpP) + LPA(18:1(9Z)/0:0); enzyme: Glycerol-3-phosphate acyltransferase (plsB)
4. LPA(18:1(9Z)/0:0) + Stearoyl-CoA => Coenzyme A + DG(19:1(9Z)/18:1(9Z)/0:0); enzyme: 1-acyl-sn-glycerol-3-phosphate acyltransferase (plsC)
5. Cytidine triphosphate + Hydrogen Ion + DG(19:1(9Z)/18:1(9Z)/0:0) => CDP-DG(19:1(9Z)/18:1(9Z)) + Pyrophosphate; enzyme: Phosphatidate cytidylyltransferase (cdsA)
6. CDP-DG(19:1(9Z)/18:1(9Z)) + Glycerol 3-phosphate => Cytidine monophosphate + Hydrogen Ion + PGP(18:1(9Z)/18:1(9Z)); enzyme: CDP-diacylglycerol--glycerol-3-phosphate 3-phosphatidyltransferase (pgsA)
7. CDP-DG(19:1(9Z)/18:1(9Z)) + L-Serine => Cytidine monophosphate + Hydrogen Ion + PS(19:iso/18:1(9Z)); enzyme: CDP-diacylglycerol--serine O-phosphatidyltransferase (pssA)
8. Acyl carrier protein (acpP) + LPA(18:1(9Z)/0:0) => Acyl carrier protein (acpP) + DG(19:1(9Z)/18:1(9Z)/0:0); enzyme: 1-acyl-sn-glycerol-3-phosphate acyltransferase (plsC)
9. Octadecenoyl-CoA (N-C18:1CoA) + Glycerol 3-phosphate => Coenzyme A + LPA(18:1(9Z)/0:0); enzyme: Glycerol-3-phosphate acyltransferase (plsB)

Linked pathways
glycolysis and pyruvate dehydrogenase (SMP00807)

Proteins
1-acyl-sn-glycerol-3-phosphate acyltransferase (plsC, P26647); Glycerol-3-phosphate dehydrogenase [NAD(P)+] (gpsA, P0A6S7); CDP-diacylglycerol--serine O-phosphatidyltransferase (pssA, P23830); Acyl carrier protein (acpP, P0A6A8); Glycerol-3-phosphate acyltransferase (plsB, P0A7A7); CDP-diacylglycerol--glycerol-3-phosphate 3-phosphatidyltransferase (pgsA, P0ABF8); cardiolipin synthase c (clsC, P75919); Phosphatidate cytidylyltransferase (cdsA, P0ABG1)

Metabolites
CDP-DG(19:1(9Z)/18:1(9Z)); CL(18:1(9Z)/15:0cyclo/14:0/15:0cyclo); Coenzyme A; Cytidine monophosphate; Cytidine triphosphate; DG(19:1(9Z)/18:1(9Z)/0:0); Dihydroxyacetone phosphate; Ethanolamine; Glycerol 3-phosphate; Hydrogen Ion; L-Serine; LPA(18:1(9Z)/0:0); NADP; NADPH; Octadecenoyl-CoA (N-C18:1CoA); PE(15:0/15:0); PG(18:1(9Z)/14:0(3-OH)); PGP(18:1(9Z)/18:1(9Z)); PS(19:iso/18:1(9Z)); Pyrophosphate; Stearoyl-CoA

References
PMID 26443744, PMID 8041620, PMID 9278503, PMID 16738553, PMID 10074094, PMID 6251087, PMID 6997313, PMID 1557036, PMID 2995358, PMID 2002065, PMID 9205837, PMID 3042771, PMID 7610040, PMID 3003065, PMID 8195097, PMID 9097040, PMID 2846511, PMID 8940025